Chloroalkane and chloroalkene degradation - Acidovorax sp. JMULE5
KEGG pathway aciv00625
Organism: Acidovorax sp. JMULE5 (Prokaryotes > Bacteria > Betaproteobacteria > Acidovorax)
Projected from a reference pathway through KEGG orthologs, so not all of it need apply to this organism.
Only part of this genome's gene assignments is listed here.
Class: Metabolism > Xenobiotics biodegradation and metabolism

[Reactions]
* 1,2-Dichloroethane => 2-Chloroethanol. 1,2-Dichloroethane + H2O <=> 2-Chloroethanol + Hydrochloric acid (R05284, EC 3.8.1.5). Catalysed by haloalkane dehalogenase: tadA (EXV95_02500).
* Chloroacetic acid => Glycolate. Chloroacetic acid + H2O <=> Glycolate + Hydrochloric acid (R05287, EC 3.8.1.2). Catalysed by 2-haloacid dehalogenase: EXV95_22850.
* trans-1,3-Dichloropropene => trans-3-Chloro-2-propene-1-ol. trans-1,3-Dichloropropene + H2O <=> trans-3-Chloro-2-propene-1-ol + Hydrochloric acid (R05367, EC 3.8.1.5). Catalysed by haloalkane dehalogenase: tadA.
* trans-3-Chloro-2-propene-1-ol => trans-3-Chloroallyl aldehyde. trans-3-Chloro-2-propene-1-ol + NAD+ <=> trans-3-Chloroallyl aldehyde + NADH + H+ (R05233, EC 1.1.1.1). Catalysed by S-(hydroxymethyl)glutathione dehydrogenase / alcohol dehydrogenase: EXV95_00065.
* cis-1,3-Dichloropropene => cis-3-Chloro-2-propene-1-ol. cis-1,3-Dichloropropene + H2O <=> cis-3-Chloro-2-propene-1-ol + Hydrochloric acid (R05368, EC 3.8.1.5). Catalysed by haloalkane dehalogenase: tadA.
* cis-3-Chloro-2-propene-1-ol => cis-3-Chloroallyl aldehyde. cis-3-Chloro-2-propene-1-ol + NAD+ <=> cis-3-Chloroallyl aldehyde + NADH + H+ (R05234, EC 1.1.1.1). Catalysed by S-(hydroxymethyl)glutathione dehydrogenase / alcohol dehydrogenase: EXV95_00065.
